One subsystem of UTI89 (PaulineGHG/aucomana), a genome-scale metabolic model of an organism or community that the file does not name: 4 reactions and 7 genes.

1. 2-Dehydro-3-deoxy-D-gluconate:NAD+ 5-oxidoreductase
   2-dehydro-3-deoxy-D-gluconate + NAD+ <=> 3-deoxy-D-glycero-2,5-hexodiulosonate + NADH + H+  (cytosol)
   Genes: UTI89_C3245

2. 4-deoxy-L-threo-5-hexosulose-uronate ketol-isomerase
   5-dehydro-4-deoxy-D-glucuronate <=> 3-deoxy-D-glycero-2,5-hexodiulosonate  (cytosol)
   Genes: UTI89_C3246

3. hypothetical sugar kinase YdjH
   2-dehydro-3-deoxy-D-gluconate + ATP => H+ + 2-dehydro-3-deoxy-D-gluconate 6-phosphate + ADP  (cytosol)
   Genes: (UTI89_C1968) or (UTI89_C4058)

4. 2-keto-3-deoxygluconate 6-phosphate aldolase
   2-dehydro-3-deoxy-D-gluconate 6-phosphate => pyruvate + D-glyceraldehyde 3-phosphate  (cytosol)
   Genes: (UTI89_C2053) or (UTI89_C4415 and UTI89_C4244)

Genes: UTI89_C3245, UTI89_C3246, UTI89_C1968, UTI89_C4058, UTI89_C2053, UTI89_C4415, UTI89_C4244

Subsystem: 4-deoxy-L-threo-hex-4-enopyranuronate degradation